Pathway: Protein processing in endoplasmic reticulum - Elizabethkingia anophelis JM-87
KEGG pathway een04141
Organism: Elizabethkingia anophelis JM-87 (Prokaryotes > Bacteria > Bacteroidota > Elizabethkingia)
The steps and any description are KEGG's general ones. This genome's genes are matched to them by orthology.
Class: Genetic Information Processing > Folding, sorting and degradation

## Genes
* BBD30_03950: molecular chaperone HtpG [K04079]
* BBD30_07710: heat-shock protein Hsp20 [K13993]
